One subsystem of Listeria_grayi_DSM_20601 (opencobra/cobratoolbox), a genome-scale metabolic model of Listeria grayi DSM 20601: 8 reactions and 8 genes.

1. Cytosine deaminase, EC 3.5.4.1
   H+ + H2O + cytosine -> Ammonium + uracil  (cytosol)
   Genes: 525367.9.peg.1377 and 525367.9.peg.1379 and 525367.9.peg.1380 and 525367.9.peg.1381

2. pyrimidine-nucleoside phosphorylase (uracil), EC 2.4.2.2, 2.4.2.3
   phosphate + Uridine <-> uracil + alpha-D-Ribose 1-phosphate  (cytosol)
   Genes: 525367.9.peg.1424

3. pyrimidine nucleoside phosphorylase cytosine
   cytosine + alpha-D-Ribose 1-phosphate <-> phosphate + Cytidine  (cytosol)
   Genes: 525367.9.peg.1424

4. cytidine deaminase, EC 3.5.4.5
   H+ + H2O + Cytidine -> Ammonium + Uridine  (cytosol)
   Genes: 525367.9.peg.1425

5. dCMP deaminase, EC 3.5.4.12
   H+ + H2O + dCMP <-> Ammonium + dUMP  (cytosol)
   Genes: 525367.9.peg.420

6. deoxycytidine deaminase, EC 3.5.4.5
   H+ + H2O + Deoxycytidine -> Ammonium + Deoxyuridine  (cytosol)
   Genes: 525367.9.peg.1425

7. dUTP diphosphatase, EC 3.6.1.-, 3.6.1.23, 3.6.1.9
   H2O + dUTP -> H+ + Diphosphate + dUMP  (cytosol)
   Genes: 525367.9.peg.2393

8. 5-Methylcytosine aminohydrolase
   H+ + H2O + 5-Methylcytosine -> Ammonium + Thymine  (cytosol)
   Genes: 525367.9.peg.1377 and 525367.9.peg.1379 and 525367.9.peg.1380 and 525367.9.peg.1381

Subsystem: Pyrimidine catabolism